Path2Models BMID000000140824: Fructose and mannose metabolism
Organism: Bacillus thuringiensis (strain Al Hakam)
18 reactions and 20 genes.
The model assigns no subsystems; reactions are grouped by the KEGG pathway of their KEGG reaction, so a group may be only a fragment of its pathway. Arrows are two-way because the pipeline did not curate directions.

reaction | equation | compartment | EC | gene rule | PMID
D-fructose-1,6-bisphosphate D-glyceraldehyde-3-phosphate-lyase (glycerone-phosphate-forming) | D-fructofuranose 1,6-bisphosphate(4-) <-> D-glyceraldehyde 3-phosphate + glycerone phosphate | intracellular | 4.1.2.13 | BALH_2262 or BALH_4833 | -
D-glyceraldehyde-3-phosphate aldose-ketose-isomerase | glycerone phosphate <-> D-glyceraldehyde 3-phosphate | intracellular | 5.3.1.1 | BALH_4629 | -
D-Fructose 1-phosphate D-glyceraldehyde-3-phosphate-lyase | D-glyceraldehyde + glycerone phosphate <-> D-fructofuranose 1-phosphate(2-) | intracellular | 4.1.2.13 | BALH_2262 or BALH_4833 | -
Protein-N(pai)-phosphohistidine:sugar N(pai)-phosphotransferase | 2 H(+) + Protein histidine + D-fructofuranose 1-phosphate(2-) <-> beta-D-fructofuranose + Protein N(pi)-phospho-L-histidine | intracellular | 2.7.1.69 | BALH_3344 or BALH_4764 | -
ATP:D-fructose 6-phosphotransferase | H(+) + ADP + beta-D-fructofuranose 6-phosphate(2-) <-> beta-D-fructofuranose + ATP | intracellular | 2.7.1.1, 2.7.1.4 | BALH_0688 | -
ATP:D-fructose 1-phosphotransferase | H(+) + ADP + D-fructofuranose 1-phosphate(2-) <-> beta-D-fructofuranose + ATP | intracellular | 2.7.1.3 | BALH_3344 or BALH_4764 | -
ATP:D-fructose-1-phosphate 6-phosphotransferase | H(+) + D-fructofuranose 1,6-bisphosphate(4-) + ADP <-> ATP + D-fructofuranose 1-phosphate(2-) | intracellular | 2.7.1.56 | BALH_3345 | -
L-Fuculose-1-phosphate lactaldehyde-lyase | (S)-lactaldehyde + glycerone phosphate <-> L-fuculose 1-phosphate(2-) | intracellular | 4.1.2.17 | BALH_0339 | -
ATP:D-fructose-6-phosphate 1-phosphotransferase | H(+) + D-fructofuranose 1,6-bisphosphate(4-) + ADP <-> ATP + beta-D-fructofuranose 6-phosphate(2-) | intracellular | 2.7.1.11 | BALH_4182 or BALH_4495 or BALH_4831 | -
D-Fructose-1,6-bisphosphate 1-phosphohydrolase | H2O + D-fructofuranose 1,6-bisphosphate(4-) <-> beta-D-fructofuranose 6-phosphate(2-) + phosphate | intracellular | 3.1.3.11 | BALH_4495 or BALH_4831 or BALH_4182 | -
D-mannose-6-phosphate aldose-ketose-isomerase | beta-D-fructofuranose 6-phosphate(2-) <-> D-mannopyranose 6-phosphate(2-) | intracellular | 5.3.1.8 | BALH_4763 or BALH_4769 | -
D-mannose 6-phosphate 1,6-phosphomutase | alpha-D-mannose 1-phosphate(2-) <-> D-mannopyranose 6-phosphate(2-) | intracellular | 5.4.2.8 | BALH_3860 | -
diphosphate:D-fructose-6-phosphate 1-phosphotransferase | H(+) + D-fructofuranose 1,6-bisphosphate(4-) + phosphate <-> diphosphate(3-) + beta-D-fructofuranose 6-phosphate(2-) | intracellular | 2.7.1.90 | BALH_4182 or BALH_4495 or BALH_4831 | -
GTP:alpha-D-mannose-1-phosphate guanylyltransferase | H(+) + GTP + alpha-D-mannose 1-phosphate(2-) <-> diphosphate(3-) + GDP-alpha-D-mannose | intracellular | 2.7.7.13 | BALH_3860 or BALH_4770 | -
GDPmannose:mannan 1,4-beta-D-mannosyltransferase | GDP(2-) + 1,4-beta-D-Mannan <-> 1,4-beta-D-Mannan + GDP-alpha-D-mannose | intracellular | 2.4.1.- | BALH_1389 or BALH_4337 or BALH_4771 or BALH_4924 | -
R00887 | mannan + GDP-alpha-D-mannose <-> mannan + GDP(2-) | intracellular | 2.4.1.- | BALH_1389 or BALH_4337 or BALH_4771 or BALH_4924 | -
GDP:D-mannose-1-phosphate guanylyltransferase | H(+) + GDP-alpha-D-mannose + phosphate <-> H(+) + GDP(2-) + alpha-D-mannose 1-phosphate(2-) | intracellular | 2.7.7.22 | BALH_3860 or BALH_4770 | -
R03234 | H(+) + NADPH + L-sorbose 1-phosphate <-> D-glucitol 6-phosphate + NADP(+) | intracellular | 1.1.1.- | BALH_3347 | -